AGORA2 Bacillus cereus IS195: Sulfur metabolism
Organism: Bacillus cereus IS195
12 reactions and 27 genes.

1. S-Alkyl-L-cysteine S-oxide alkyl-sulfenate-lyase (ACOASL)
   S-Alkyl-L-cysteine S-oxide ⇌ 2-aminoacrylic acid + Alkyl sulfenate  (cytosol)
   Genes: WP_000122291.1 or IGQ_RS04905 or IGQ_RS01660 or WP_001175834.1 or WP_001201909.1

2. Adenosine phosphosulfate reductase (Menaquinol) (APSRmq), EC 1.8.4.8
   Menaquinol 8 + Phosphoadenosine phosphosulfate → 2 proton + Menaquinone 8 + adenosine 3,5-bismonophosphate(4-) + Sulfite  (cytosol)
   Genes: 1053213.3.4723_12.peg

3. Sulfite reductase (ferredoxin) (FXXRDO), EC 1.8.7.1
   3 Oxidized ferredoxin + 3 Water + Hydrogen sulfide ⇌ 3 Reduced ferredoxin + 2 proton + Sulfite  (cytosol)
   Genes: IGQ_RS23825

4. sulfite reductase (NADPH2) (SULRi), EC 1.8.1.2
   5 proton + 3 Nicotinamide adenine dinucleotide phosphate - reduced + Sulfite → 3 Water + Hydrogen sulfide + 3 Nicotinamide adenine dinucleotide phosphate  (cytosol)
   Genes: 1053213.3.823_15.peg

5. Thiosulfate thiol sulfurtransferase (TSULST)
   2 Reduced glutathione + thiosulfate(2-) ⇌ Oxidized glutathione + Hydrogen sulfide + Sulfite  (cytosol)
   Genes: WP_001020761.1 or IGQ_RS02515 or WP_000439906.1 or WP_000973746.1 or IGQ_RS02350

6. thiol-containing-reductant:hydroperoxide oxidoreductase (H2O2OR)
   2 Aryl thiol + Hydroperoxide ⇌ Water + alcohol + Oxidized thiol-containing reductant (R-S-S-R)  (cytosol)
   Genes: WP_000924421.1 or WP_000633716.1 or WP_001133472.1

7. 2-mercaptoethanesulfonate,acetoacetate:NADP+ oxidoreductase (MESAAOR)
   Acetoacetate + Coenzyme M + Nicotinamide adenine dinucleotide phosphate ⇌ Carbon dioxide + Nicotinamide adenine dinucleotide phosphate - reduced + 2-(2-Oxopropylthio)ethanesulfonate  (cytosol)
   Genes: WP_001288072.1

8. S-Methyl-3-phospho-1-thio-D-glycerate phosphohydrolase (MPTGPH)
   Water + S-Methyl-3-phospho-1-thio-D-glycerate ⇌ proton + S-Methyl-1-thio-D-glycerate + hydrogenphosphate  (cytosol)
   Genes: IGQ_RS19865 or WP_000288837.1

9. Sulfoacetaldehyde acetyltransferase (SACALDACT), EC 2.3.3.15
   hydrogenphosphate + Sulfoacetaldehyde → Acetyl phosphate + proton + Sulfite  (cytosol)
   Genes: IGQ_RS19230

10. FMN-dependent monooxygenase taurine (TFMO2)
   Reduced FMN + O2 + Taurine → Aminoacetaldehyde + FMN + Water + proton + Sulfite  (cytosol)
   Genes: WP_000422270.1 or IGQ_RS16750

11. AMP,sulfite:thioredoxin-disulfide oxidoreductase(adenosine-5-phosphosulfate-forming) (PAAMOR), EC 1.8.4.10
   Water + Phosphoadenosine phosphosulfate + Reduced thioredoxin → AMP + 2 proton + hydrogenphosphate + Sulfite + Oxidized thioredoxin  (cytosol)
   Genes: IGQ_RS23840 and IGQ_RS23840

12. Thioredoxin reductase (EC 1.8.1.9) (TRDRr)
   proton + Nicotinamide adenine dinucleotide phosphate - reduced + Oxidized thioredoxin ⇌ Nicotinamide adenine dinucleotide phosphate + Reduced thioredoxin  (cytosol)
   Genes: IGQ_RS09645 or IGQ_RS06195 or IGQ_RS05010 or IGQ_RS23475

Genes: WP_000122291.1, IGQ_RS04905, IGQ_RS01660, WP_001175834.1, WP_001201909.1, 1053213.3.4723_12.peg, IGQ_RS23825, WP_000924421.1, WP_000633716.1, WP_001133472.1, WP_001288072.1, IGQ_RS19865, WP_000288837.1, IGQ_RS23840, IGQ_RS19230, 1053213.3.823_15.peg, WP_000422270.1, IGQ_RS16750, IGQ_RS09645, IGQ_RS06195, IGQ_RS05010, IGQ_RS23475, WP_001020761.1, IGQ_RS02515, WP_000439906.1, WP_000973746.1, IGQ_RS02350